The Consensus Genome-Scale Metabolic Model of Yeast (hongzhonglu/digital_cell_course): Pantothenate and coa biosynthesis
Organism: Saccharomyces cerevisiae S288C
9 reactions and 10 genes.

1. 2-dehydropantoate 2-reductase, EC 1.1.1.169
   2-dehydropantoate + H+ + NADPH => (R)-pantoate + NADP(+)  (cytoplasm)
   Genes: PAN5

2. pantothenate synthase, EC 6.3.2.1
   (R)-pantoate + ATP + beta-alanine => (R)-pantothenate + AMP + diphosphate + H+  (cytoplasm)
   Genes: PAN6

3. pantothenate kinase, EC 2.7.1.33
   (R)-pantothenate + ATP => (R)-4'-phosphopantothenic acid + ADP + H+  (cytoplasm)
   Genes: CAB1

4. phosphopantothenate-cysteine ligase, EC 6.3.2.5
   (R)-4'-phosphopantothenic acid + CTP + L-cysteine => CMP + diphosphate + H+ + N-[(R)-4-phosphonopantothenoyl]-L-cysteine  (cytoplasm)
   Genes: CAB2

5. phosphopantothenoylcysteine decarboxylase, EC 4.1.1.36
   H+ + N-[(R)-4-phosphonopantothenoyl]-L-cysteine => CO2 + pantetheine 4'-phosphate  (cytoplasm)
   Genes: CAB3 and SIS2 and VHS3

6. pantetheine-phosphate adenylyltransferase, EC 2.7.7.3
   ATP + H+ + pantetheine 4'-phosphate => 3'-dephospho-CoA + diphosphate  (cytoplasm)
   Genes: CAB4
   Evidence: PMID 19266201

7. dephospho-CoA kinase
   3'-dephospho-CoA + ATP => ADP + CoA + H+  (cytoplasm)
   Genes: CAB5

8. 3-methyl-2-oxobutanoate hydroxymethyltransferase, EC 2.1.2.11
   3-methyl-2-oxobutanoate + 5,10-methylenetetrahydrofolate + H2O => 2-dehydropantoate + THF  (mitochondrion)
   Genes: ECM31

9. panthetheine-phosphate adenylyltransferase
   ATP + H+ + pantetheine 4'-phosphate => 3'-dephospho-CoA + diphosphate  (mitochondrion)

Genes: PAN5, ECM31, CAB4, CAB1, PAN6, CAB2, CAB3, SIS2, VHS3, CAB5